One subsystem of 76123.5 (emmamglass/PATHGENN), a genome-scale metabolic model of Hoylesella enoeca: 3 reactions and 3 genes.
The model file names no subsystems; reactions are grouped by the subsystem or pathway that their identifiers have in BiGG, VMH, KEGG or MetaCyc, so a group may be only a fragment of its pathway.
The model names genes by KEGG entries, such as peo:AS203_05170. These are probably homologs, not this organism's own genes.

1. L-Aspartate 1-Carboxy-Lyase (Beta-Alanine-Forming), EC 4.1.1.11, 4.1.1.15
   L-Aspartate + H+ -> beta-Alanine + CO2  (cytosol)
   Genes: peo:AS203_05170

2. Pantoate:Beta-Alanine Ligase (Amp-Forming), EC 6.3.2.1
   Pantoate + ATP + beta-Alanine -> PPi + AMP + 2 H+ + PAN  (cytosol)
   Genes: peo:AS203_05165

3. Propanoyl-Coa:(Acceptor) 2,3-Oxidoreductase, EC 1.3.99.3
   Acrylyl-CoA + FADH2 -> FAD + Propionyl-CoA  (cytosol)
   Genes: lbi:LEPBI_I1259

Subsystem: beta-Alanine metabolism